Nucleotide Metabolism in an organism or community that the file does not name
Subsystem of SRR9222138.asm1 (Gibbons-Lab/2021_microbiome_course_data), a genome-scale metabolic model of an organism or community that the file does not name. It holds 30 reactions and 11 genes.
The model file names no subsystems; reactions are grouped by the subsystem or pathway that their identifiers have in BiGG, VMH, KEGG or MetaCyc, so a group may be only a fragment of its pathway.

1. Adenylate kinase (Inorganic triphosphate), EC 2.7.4.3
   AMP + Inorganic triphosphate <=> ADP + Diphosphate  (cytosol)
   Genes: k141_111_5

2. Adenylate kinase (Inorganic triphosphate)
   AMP + Inorganic triphosphate <=> ADP + Diphosphate  (cytosol)
   Genes: k141_111_5

3. NCAIR synthetase and NCAIR mutase
   5-amino-1-(5-phospho-D-ribosyl)imidazole + ATP + Bicarbonate => 5-amino-1-(5-phospho-D-ribosyl)imidazole-4-carboxylate + ADP + H+ + Phosphate  (cytosol)
   Genes: k141_68_123

4. ATP pyridoxal 5'-phosphotransferase
   ATP + Pyridoxamine => ADP + Pyridoxamine 5'-phosphate + H+  (cytosol)
   Genes: k141_101_101

5. DTTP cytidine 5'-phosphotransferase
   Cytidine + DTTP <=> CMP + DTDP + H+  (cytosol)
   Genes: k141_34_26

6. CMP deaminase, EC 3.5.4.12
   CMP + H2O + H+ => Ammonium + UMP  (cytosol)
   Genes: k141_30_66

7. CTP synthase  NH3, EC 6.3.4.2
   ATP + Ammonium + UTP => ADP + CTP + 2 H+ + Phosphate  (cytosol)
   Genes: k141_31_28

8. Cytidine kinase (ATP)
   ATP + Cytidine => ADP + CMP + H+  (cytosol)
   Genes: k141_34_26

9. Cytidine kinase (GTP)
   Cytidine + GTP => CMP + GDP + H+  (cytosol)
   Genes: k141_34_26

10. Cytidylate kinase (dCMP,dGTP)
   Cytidine + DGTP <=> CMP + DGDP + H+  (cytosol)
   Genes: k141_34_26

11. DATP cytidine 5'-phosphotransferase
   Cytidine + DATP => CMP + DADP + H+  (cytosol)
   Genes: k141_34_26

12. DATP uridine 5'-phosphotransferase
   DATP + Uridine => DADP + UMP + H+  (cytosol)
   Genes: k141_34_26

13. DCTP cytidine 5'-phosphotransferase
   Cytidine + DCTP => CMP + DCDP + H+  (cytosol)
   Genes: k141_34_26

14. DGTP uridine 5'-phosphotransferase
   DGTP + Uridine => DGDP + UMP + H+  (cytosol)
   Genes: k141_34_26

15. Dihydoorotic acid dehydrogenase NAD
   (S)-Dihydroorotate + NAD+ => H+ + NADH + Orotate  (cytosol)
   Genes: k141_101_148

16. Deoxyribokinase
   ATP + Deoxyribose => 2-Deoxy-D-ribose 5-phosphate + ADP + H+  (cytosol)
   Genes: k141_58_19

17. DTTP uridine 5'-phosphotransferase
   DTTP + Uridine => DTDP + UMP + H+  (cytosol)
   Genes: k141_34_26

18. DUTP cytidine 5'-phosphotransferase
   Cytidine + DUTP => CMP + DUDP + H+  (cytosol)
   Genes: k141_34_26

19. DUTP uridine 5'-phosphotransferase
   DUTP + Uridine => DUDP + UMP + H+  (cytosol)
   Genes: k141_34_26

20. 5-Methylcytosine aminohydrolase, EC 3.5.4.1
   5-Methylcytosine + H2O + H+ => Ammonium + Thymine  (cytosol)
   Genes: k141_77_17

21. Thymidine kinase (ATP:thymidine)
   ATP + Thymidine => ADP + DTMP + H+  (cytosol)
   Genes: k141_34_93

22. UTP cytidine 5'-phosphotransferase
   Cytidine + UTP => CMP + UDP + H+  (cytosol)
   Genes: k141_34_26

23. DCTP uridine 5'-phosphotransferase
   DCTP + Uridine => DCDP + UMP + H+  (cytosol)
   Genes: k141_34_26

24. UTP uridine 5'-phosphotransferase
   Uridine + UTP => UDP + UMP + H+  (cytosol)
   Genes: k141_34_26

25. Uridine kinase (ATP:Uridine)
   ATP + Uridine => ADP + UMP + H+  (cytosol)
   Genes: k141_34_26

26. Uridine kinase (GTP:Uridine)
   GTP + Uridine => GDP + UMP + H+  (cytosol)
   Genes: k141_34_26

27. Uridine kinase (ITP:Uridine)
   ITP + Uridine => IDP + UMP + H+  (cytosol)
   Genes: k141_34_26

28. ITP cytidine 5'-phosphotransferase
   Cytidine + ITP => CMP + IDP + H+  (cytosol)
   Genes: k141_105_106

29. Deoxyuridine kinase (ATP:Deoxyuridine)
   ATP + Deoxyuridine => ADP + DUMP + H+  (cytosol)
   Genes: k141_34_93

30. 5'-nucleotidase (dUMP)
   DUMP + H2O => Deoxyuridine + Phosphate  (cytosol)
   Genes: k141_34_93